Results_151012_ethanol_0.25_iMM904_NADcorrected_1127_FTHFLm_YPEtoh_g_m_n_c (tlawrence3/Tasmanian-Devil): Citric Acid Cycle
Organism: Saccharomyces cerevisiae S288C
15 reactions and 23 genes.
The model file names no subsystems; reactions are grouped by the subsystem or pathway that their identifiers have in BiGG, VMH, KEGG or MetaCyc, so a group may be only a fragment of its pathway.

1. Aconitate hydratase, EC 4.2.1.3
   Citrate <-> Isocitrate  (cytosol)
   Genes: ACO1 [YLR304C]

2. R_ICDHy
   Isocitrate -> 2_Oxoglutarate + CO2  (cytosol)
   Genes: IDP2 [YLR174W]

3. Fumarase, EC 4.2.1.2
   Fumarate <-> L_Malate  (cytosol)
   Genes: FUM1 [YPL262W]

4. Malate dehydrogenase, EC 1.1.1.299, 1.1.1.37
   L_Malate <-> Oxaloacetate  (cytosol)
   Genes: MDH2 [YOL126C]

5. Succinate dehydrogenase, EC 1.3.5.1
   Succinate <-> Fumarate  (mitochondrion)
   Genes: (SDH3 [YKL141W] and SDH1 [YKL148C] and SDH2 [YLL041C] and SHH4 [YLR164W]) or (SDH4 [YDR178W] and SDH1 [YKL148C] and SDH2 [YLL041C] and SHH3 [YMR118C]) or (SDH4 [YDR178W] and SDH9 [YJL045W] and SDH3 [YKL141W] and SDH2 [YLL041C]) or (SDH4 [YDR178W] and SDH3 [YKL141W] and SDH1 [YKL148C] and SDH2 [YLL041C])

6. Fumarase  mitochondrial, EC 4.2.1.2
   Fumarate <-> L_Malate  (mitochondrion)
   Genes: FUM1 [YPL262W]

7. Malate dehydrogenase  mitochondrial, EC 1.1.1.299, 1.1.1.37
   L_Malate <-> Oxaloacetate  (mitochondrion)
   Genes: MDH1 [YKL085W]

8. Citrate synthase, EC 2.3.3.1, 2.3.3.16, 2.3.3.3
   Acetyl_CoA + Oxaloacetate -> Citrate + Coenzyme_A  (mitochondrion)
   Genes: CIT1 [YNR001C] or CIT3 [YPR001W]

9. Aconitate hydratase, EC 4.2.1.3
   Citrate <-> Isocitrate  (mitochondrion)
   Genes: ACO1 [YLR304C] or ACO2 [YJL200C]

10. Isocitrate dehydrogenase  NAD, EC 1.1.1.286, 1.1.1.41
   Isocitrate -> 2_Oxoglutarate + CO2  (mitochondrion)
   Genes: IDH1 [YNL037C] and IDH2 [YOR136W]

11. Oxoglutarate dehydrogenase  lipoamide, EC 1.2.4.2
   2_Oxoglutarate + Lipoamide <-> CO2 + S_Succinyldihydrolipoamide  (mitochondrion)
   Genes: KGD1 [YIL125W] and KGD2 [YDR148C] and LPD1 [YFL018C]

12. Oxoglutarate dehydrogenase  dihydrolipoamide S succinyltransferase, EC 2.3.1.61
   Coenzyme_A + S_Succinyldihydrolipoamide -> Dihydrolipoamide + Succinyl_CoA  (mitochondrion)
   Genes: KGD1 [YIL125W] and KGD2 [YDR148C] and LPD1 [YFL018C]

13. Succinate  CoA ligase  ADP forming, EC 6.2.1.5
   Coenzyme_A + Succinate <-> Succinyl_CoA  (mitochondrion)
   Genes: LSC2 [YGR244C] and LSC1 [YOR142W]

14. Isocitrate dehydrogenase  NADP, EC 1.1.1.42
   Isocitrate -> 2_Oxoglutarate + CO2  (mitochondrion)
   Genes: IDP1 [YDL066W]

15. Succinate dehydrogenase  ubiquinone 6   mitochondrial, EC 1.3.5.1
   Ubiquinone_6 + Succinate <-> Fumarate + Ubiquinol_6  (mitochondrion)
   Genes: (SDH4 [YDR178W] and SDH3 [YKL141W] and SDH1 [YKL148C] and SDH2 [YLL041C]) or (SDH3 [YKL141W] and SDH1 [YKL148C] and SDH2 [YLL041C] and SHH4 [YLR164W]) or (SDH4 [YDR178W] and SDH1 [YKL148C] and SDH2 [YLL041C] and SHH3 [YMR118C]) or (SDH4 [YDR178W] and SDH9 [YJL045W] and SDH3 [YKL141W] and SDH2 [YLL041C])